Glycolysis/gluconeogenesis in Salmonella enterica subsp enterica serovar Agona str 58 E 08
Subsystem of AGORA2 Salmonella enterica subsp enterica serovar Agona str 58 E 08, a genome-scale metabolic model of Salmonella enterica subsp enterica serovar Agona str 58 E 08, version 2.01. It holds 37 reactions and 64 genes.

- Water + Salicin 6-phosphate => 2-(Hydroxymethyl)phenol + D-Glucose 6-phosphate in the cytosol. 6-phospho-beta-glucosidase (EC 3.2.1.86), encoded by SA58_RS07555 or WP_001230139.1 or WP_001270478.1 or WP_000078778.1.
- D-Glucose 6-phosphate <=> beta-D-glucose 6-phosphate in the cytosol. alpha-D-Glucose 6-phosphate ketol-isomerase (EC 5.3.1.9), encoded by WP_000790027.1 or SA58_RS24225.
- beta-D-glucose 6-phosphate <=> D-Fructose 6-phosphate in the cytosol. beta-D-Glucose 6-phosphate ketol-isomerase (EC 5.3.1.9), encoded by SA58_RS24225 or WP_000790027.1.
- ATP + D-Fructose 6-phosphate => ADP + D-Fructose 1,6-bisphosphate + proton in the cytosol. Phosphofructokinase (EC 2.7.1.11), encoded by 1265677.3.3224_23.peg or 1265677.3.3954_22.peg.
- D-Fructose 1,6-bisphosphate <=> Dihydroxyacetone phosphate + Glyceraldehyde 3-phosphate in the cytosol. Fructose-Bisphosphate Aldolase (EC 4.1.2.13), encoded by 1265677.3.147_5.peg or 1265677.3.1549_5.peg or 1265677.3.3528_4.peg.
- Dihydroxyacetone phosphate <=> Glyceraldehyde 3-phosphate in the cytosol. Triose-Phosphate Isomerase (EC 5.3.1.1), encoded by 1265677.3.4029_45.peg.
- Glyceraldehyde 3-phosphate + Nicotinamide adenine dinucleotide + hydrogenphosphate <=> 3-Phospho-D-glyceroyl phosphate + proton + Nicotinamide adenine dinucleotide - reduced in the cytosol. Glyceraldehyde-3-Phosphate Dehydrogenase (EC 1.2.1.12, 1.2.1.59), no gene assigned.
- 3-Phospho-D-glyceroyl phosphate + Water => 3-Phospho-D-glycerate + proton + hydrogenphosphate in the cytosol. Acylphosphatase (EC 3.6.1.7), encoded by SA58_RS21160.
- 3-Phospho-D-glycerate + ATP <=> 3-Phospho-D-glyceroyl phosphate + ADP in the cytosol. Phosphoglycerate Kinase (EC 2.7.2.3), encoded by 1265677.3.146_30.peg.
- 3-Phospho-D-glyceroyl phosphate <=> 2,3-bisphosphonato-D-glycerate(5-) + proton in the cytosol. Diphosphoglyceromutase (EC 5.4.2.4), encoded by SA58_RS23080 or WP_001103634.1 or SA58_RS22975.
- D-Glycerate 2-phosphate <=> 3-Phospho-D-glycerate in the cytosol. Phosphoglycerate Mutase (EC 5.4.2.1, 5.4.2.11, 5.4.2.12), encoded by 1265677.3.1633_34.peg or 1265677.3.2579_33.peg or 1265677.3.4491_33.peg.
- D-Fructose 1,6-bisphosphate + Water => D-Fructose 6-phosphate + hydrogenphosphate in the cytosol. Fructose-Bisphosphatase (EC 3.1.3.11), encoded by 1265677.3.1313_8.peg or 1265677.3.4025_10.peg.
- D-Glucose 6-phosphate <=> D-Fructose 6-phosphate in the cytosol. Glucose-6-Phosphate Isomerase (EC 5.3.1.9), encoded by 1265677.3.3866_27.peg.
- D-Glucose 1-phosphate <=> D-Glucose 6-phosphate in the cytosol. Phosphoglucomutase (EC 5.4.2.2, 5.4.2.5, 5.4.2.8), encoded by SA58_RS09765.
- Water + Salicin 6-phosphate => 2-(Hydroxymethyl)phenol + beta-D-glucose 6-phosphate in the cytosol. Salicin 6 phosphate glucohydrolase (EC 3.2.1.86), encoded by (WP_000078778.1 or WP_001270478.1 or WP_001230139.1 or SA58_RS07555) or (WP_001230139.1 or SA58_RS07555 or WP_000078778.1 or WP_001270478.1).
- Arbutin 6-phosphate + Water => D-Glucose 6-phosphate + Hydroquinone in the cytosol. Arbutin 6-phosphate glucohydrolase (EC 3.2.1.86), encoded by WP_001270478.1 or WP_000078778.1 or SA58_RS07555 or WP_001230139.1.
- Arbutin 6-phosphate + Water => beta-D-glucose 6-phosphate + Hydroquinone in the cytosol. Arbutin 6-phosphate glucohydrolase (EC 3.2.1.86), encoded by (WP_001230139.1 or SA58_RS07555 or WP_000078778.1 or WP_001270478.1) or (SA58_RS07555 or WP_001230139.1 or WP_001270478.1 or WP_000078778.1).
- Ethanol + Nicotinamide adenine dinucleotide <=> Acetaldehyde + proton + Nicotinamide adenine dinucleotide - reduced in the cytosol. alcohol dehydrogenase (ethanol) (EC 1.1.1.1, 1.1.1.71), encoded by (SA58_RS20500 or SA58_RS19590 or WP_000864936.1 or SA58_RS12420 or WP_000152567.1) or (SA58_RS20500 or SA58_RS19590 or SA58_RS12420 or WP_000864936.1 or WP_000152567.1).
- Acetaldehyde + Water + Nicotinamide adenine dinucleotide => Acetate + 2 proton + Nicotinamide adenine dinucleotide - reduced in the cytosol. Aldehyde Dehydrogenase (Acetaldehyde, NAD) (EC 1.2.1.3, 1.2.1.5), encoded by WP_000153505.1 or WP_000985847.1 or WP_001075642.1 or SA58_RS07180 or WP_001097674.1 or WP_000183988.1.
- Acetate + ATP + Coenzyme A => Acetyl-CoA + AMP + Diphosphate in the cytosol. Acetyl Coenzyme A Synthetase (EC 6.2.1.1), encoded by SA58_RS25610 or WP_000083877.1.
- S-Acetyldihydrolipoamide + Coenzyme A <=> Acetyl-CoA + dihydrolipoamide in the cytosol. pyruvate dehydrogenase (dihydrolipoamide) reversible (EC 2.3.1.12), encoded by SA58_RS25060.
- dihydrolipoamide + Nicotinamide adenine dinucleotide => proton + lipoamide + Nicotinamide adenine dinucleotide - reduced in the cytosol. pyruvate dehydrogenase (dihydrolipoamide dehydrogenase) (EC 1.8.1.4), encoded by SA58_RS11140 or WP_000972961.1.
- Acetaldehyde + Thiamine diphosphate <=> Hydroxy ethyl Thiamin diphosphate in the cytosol. Thiamin diphosphate carboxylase, encoded by SA58_RS09500 or SA58_RS09500.
- D-Glyceraldehyde + Water + Nicotinamide adenine dinucleotide => D-glycerate + 2 proton + Nicotinamide adenine dinucleotide - reduced in the cytosol. aldehyde dehydrogenase D glyceraldehyde NAD, encoded by WP_000183988.1 or WP_001097674.1 or SA58_RS07180 or WP_001075642.1 or WP_000985847.1 or WP_000153505.1.
- 6-Phospho-beta-D-glucosyl-(1,4)-D-glucose + Water => D-Glucose 6-phosphate + D-glucose in the cytosol. 6-phospho-beta-glucosidase (EC 3.2.1.86), encoded by (SA58_RS07555 or WP_001230139.1 or WP_001270478.1 or WP_000078778.1) or (WP_000078778.1 or WP_001270478.1 or WP_001230139.1 or SA58_RS07555).
- beta D-glucose <=> D-glucose in the cytosol. aldose 1-epimerase (glucose), reversible (EC 5.1.3.3), encoded by (SA58_RS27035 or WP_000555579.1) or SA58_RS27020.
- ATP + D-glucose => ADP + D-Glucose 6-phosphate + proton in the cytosol. Hexokinase (D-Glucose:ATP) (EC 2.7.1.1, 2.7.1.2), encoded by WP_000170380.1 or SA58_RS09490.
- D-Glycerate 2-phosphate <=> Water + Phosphoenolpyruvate in the cytosol. Enolase (EC 4.2.1.11), encoded by 1265677.3.283_3.peg.
- ADP + proton + Phosphoenolpyruvate => ATP + Pyruvate in the cytosol. Pyruvate Kinase (EC 2.7.1.40), encoded by 1265677.3.1189_36.peg or 1265677.3.2352_36.peg.
- L-lactate + Nicotinamide adenine dinucleotide <=> proton + Nicotinamide adenine dinucleotide - reduced + Pyruvate in the cytosol. L-Lactate Dehydrogenase (EC 1.1.1.27), encoded by SA58_RS14280 or SA58_RS14280.
- ATP + Water + Pyruvate => AMP + 2 proton + Phosphoenolpyruvate + hydrogenphosphate in the cytosol. phosphoenolpyruvate synthase (EC 2.7.9.2), encoded by SA58_RS12340 or WP_000069335.1.
- ATP + D-Fructose 1-phosphate => ADP + D-Fructose 1,6-bisphosphate + proton in the cytosol. fructose-1-phosphate kinase (EC 2.7.1.56), encoded by (unknown gene and (SA58_RS22440 or WP_000091249.1)) or (WP_001049357.1 or SA58_RS27030).
- D-Glucose 1-phosphate + Water => D-glucose + hydrogenphosphate in the cytosol. Glucose-1-phosphatase, irreversible, encoded by WP_000965695.1 or SA58_RS21305.
- ATP + D-Glucose 1-phosphate + proton => ADP alpha-D-glucoside(2-) + Diphosphate in the cytosol. glucose-1-phosphate adenylyltransferase (EC 2.7.7.27), encoded by (SA58_RS15040 or WP_000253994.1) and unknown gene.
- ATP + beta D-glucose => ADP + beta-D-glucose 6-phosphate + proton in the cytosol. ATPD-glucose 6-phosphotransferase (EC 2.7.1.1), encoded by WP_000170380.1 or SA58_RS09490.
- 3-Phospho-D-erythronate <=> Water + Phosphoenol-4-deoxy-3-tetrulosonate in the cytosol. 3-Phospho-D-erythronate hydro-lyase, encoded by WP_001255553.1 or SA58_RS09605.
- ATP + D-Tagatose 6-phosphate => ADP + proton + D-Tagatose 1,6-biphosphate in the cytosol. Phosphofructokinase (EC 2.7.1.11), encoded by (unknown gene and (WP_000091249.1 or SA58_RS22440)) or SA58_RS24625 or WP_000988257.1 or (WP_001049357.1 or SA58_RS27030).